Ubiquinone and other terpenoid-quinone biosynthesis in Prevotella bivia DSM 20514
Subsystem of 868129.3 (emmamglass/bacterialvaginosis_interactions), a genome-scale metabolic model of Prevotella bivia DSM 20514. It holds 14 reactions and 12 genes.
The model file names no subsystems; reactions are grouped by the subsystem or pathway that their identifiers have in BiGG, VMH, KEGG or MetaCyc, so a group may be only a fragment of its pathway.
The model names genes by KEGG entries, such as pfus:ADJ77_01170. These are probably homologs, not this organism's own genes.

- SHCHC → H2O + Succinylbenzoate in the cytosol. (1R,6R)-6-hydroxy-2-succinylcyclohexa-2,4-diene-1-carboxylate hydrolyase (2-succinylbenzoate-forming) (EC 4.2.1.113), encoded by pfus:ADJ77_01170.
- Succinylbenzoate + ATP + CoA → Succinylbenzoyl-CoA + PPi + AMP + H+ in the cytosol. O-Succinylbenzoate:CoA ligase (AMP-forming) (EC 6.2.1.26), encoded by pfus:ADJ77_01165.
- H+ + Succinylbenzoyl-CoA ⇌ H2O + 1,4-Dihydroxy-2-naphthoyl-CoA in the cytosol. Naphthoate Synthase (EC 4.1.3.36), encoded by pdn:HMPREF9137_1704.
- 1,4-Dihydroxy-2-naphthoyl-CoA + H2O → CoA + H+ + 1-4-Dihydroxy-2-naphthoate in the cytosol. 1,4-dihydroxy-2-naphthoyl-CoA hydrolase (EC 3.1.2.28), encoded by pdn:HMPREF9137_1701.
- 1-4-Dihydroxy-2-naphthoate + Phytyl diphosphate → Demethylphylloquinone + CO2 + PPi + 2 H+ in the cytosol. rxn04673 (EC 2.5.1.-), encoded by pit:PIN17_A1490.
- S-Adenosyl-L-methionine + Demethylphylloquinone → Vitamin K1 + S-Adenosyl-homocysteine + H+ in the cytosol. rxn04674 (EC 2.1.1.163), encoded by pje:CRM71_10895.
- 2-Polyprenyl-6-methoxy-1,4-benzoquinone + S-Adenosyl-L-methionine ⇌ 2-Polyprenyl-3-methyl-6-methoxy-1,4-benzoquinone + S-Adenosyl-homocysteine + H+ in the cytosol. R08774 (EC 2.1.1.201), encoded by pje:CRM71_10895.
- S-Adenosyl-L-methionine + 2dmmq7 ⇌ mql7 + S-Adenosyl-homocysteine + H+ in the cytosol. S-Adenosyl-L-Methione:Demethylmenaquinone Methyltransferase (EC 2.1.1.163), encoded by pje:CRM71_10895.
- Demethylmenaquinol + S-Adenosyl-L-methionine ⇌ Menaquinol + S-Adenosyl-homocysteine + H+ in the cytosol. S-adenosyl-L-methione:demethylmenaquinol methyltransferase (EC 2.1.1.163), encoded by pje:CRM71_10895.
- L-Tyrosine + 2-Oxoglutarate ⇌ p-hydroxyphenylpyruvate + L-Glutamate in the cytosol. Tyrosine Transaminase (EC 2.6.1.1, 2.6.1.5, 2.6.1.57), encoded by mdv:C5Q96_00430 or pmz:HMPREF0659_A6793 or pdt:Prede_0674.
- 4-Hydroxybenzoyl-CoA + H2O → 4-Hydroxybenzoate + CoA + H+ in the cytosol. 4-Hydroxybenzoyl-CoA hydrolase (EC 3.1.2.23), encoded by msx:AU14_00735.
- Chorismate ⇌ Isochorismate in the cytosol. Menf (EC 5.4.4.2, 5.4.99.6), encoded by pit:PIN17_A1106.
- 2-Oxoglutarate + Isochorismate + H+ → CO2 + 2-Succinyl-5-enolpyruvyl-6-hydroxy-3-cyclohexene-1-carboxylate in the cytosol. Sephchc Synthase (EC 2.2.1.9), encoded by pje:CRM71_05895.
- 2-Octaprenyl-6-methoxy-1,4-benzoquinone + S-Adenosyl-L-methionine → 2-Octaprenyl-3-methyl-6-methoxy-1,4-benzoquinone + S-Adenosyl-homocysteine + H+ in the cytosol. rxn03397_c (EC 2.1.1.201), encoded by pje:CRM71_10895.